A KEGG organism pathway
Organism: Brassica napus (rape) (Eukaryotes > Plants > Eudicots > Mustard family) (part 10 of 17)
Projected from a reference pathway through KEGG orthologs, so not all of it need apply to this organism.

Further reactions
* Pyruvate <=> Mercaptopyruvate. Mercaptopyruvate + Thioredoxin <=> Hydrogen sulfide + Pyruvate + Thioredoxin disulfide (R03105, EC 2.8.1.2). Catalysed by thiosulfate/3-mercaptopyruvate sulfurtransferase: 106346766, 106346768, 106353414, 106354773, 106367455, 106381467, 106406683, 111213892.
* D-Cysteine <=> Pyruvate. D-Cysteine + H2O <=> Hydrogen sulfide + Ammonia + Pyruvate (R01874, EC 4.4.1.15). Catalysed by D-cysteine desulfhydrase: 106349431, 106349432, 106360410, 106406306, 106409048, 111207678.
* 3-Sulfinylpyruvate <=> 3-Sulfino-L-alanine. 3-Sulfino-L-alanine + 2-Oxoglutarate <=> 3-Sulfinylpyruvate + L-Glutamate (R02619, EC 2.6.1.1). Catalysed by aspartate aminotransferase, chloroplastic: 106371888, 106407350, 106423385, 106453582, 125609243; aspartate aminotransferase, cytoplasmic: 106355381, 106364273, 106367866, 106368856, 106371800, 106380752, 106394680, 106399916, 106399919, 106425823, 106429959, 106430231, 106446623, 106448593, 125593388; aspartate aminotransferase, mitochondrial: 106348365, 106406282, 106451368.
* 3-Sulfino-L-alanine <=> Hypotaurine. 3-Sulfino-L-alanine <=> Hypotaurine + CO2 (R02466, EC 4.1.1.15). Catalysed by glutamate decarboxylase: 106345296, 106366710, 106380065, 106386201, 106386315, 106387720, 106390934, 106396040, 106397751, 106416795, 106417763, 106418115, 106426238, 106426239, 106426880, 106435963, 106443029, 111199291, 111202985, 111211020, 111212508, 111214547, 125579908, 125608998.
* Taurine <=> L-Cysteate. L-Cysteate <=> Taurine + CO2 (R01682, EC 4.1.1.15). Catalysed by glutamate decarboxylase: 106345296, 106366710, 106380065, 106386201, 106386315, 106387720, 106390934, 106396040, 106397751, 106416795, 106417763, 106418115, 106426238, 106426239, 106426880, 106435963, 106443029, 111199291, 111202985, 111211020, 111212508, 111214547, 125579908, 125608998.
* Hypotaurine <=> Taurine. Hypotaurine + NADPH + H+ + Oxygen <=> Taurine + NADP+ + H2O (R12959, EC 1.8.1.-). Catalysed by dimethylaniline monooxygenase (N-oxide forming) / hypotaurine monooxygenase: 106346975, 106361959, 106363818, 106365293, 106365295, 106365351, 106365352, 106397714, 106431831, 106449517.
* Mercaptopyruvate <=> L-Cysteine. L-Cysteine + 2-Oxoglutarate <=> Mercaptopyruvate + Glutamate (R00896, EC 2.6.1.1). Catalysed by aspartate aminotransferase, chloroplastic: 106371888, 106407350, 106423385, 106453582, 125609243; aspartate aminotransferase, cytoplasmic: 106355381, 106364273, 106367866, 106368856, 106371800, 106380752, 106394680, 106399916, 106399919, 106425823, 106429959, 106430231, 106446623, 106448593, 125593388; aspartate aminotransferase, mitochondrial: 106348365, 106406282, 106451368.
* Phosphoenolpyruvate <=> Pyruvate. Nucleoside triphosphate + Pyruvate <=> NDP + Phosphoenolpyruvate (R02320, EC 2.7.1.40). Catalysed by pyruvate kinase: 106347929, 106348232, 106363521, 106366266, 106367797, 106367920, 106375299, 106382909, 106384951, 106384952, 106385030, 106387433, 106387436, 106389138, 106391648, 106401932, 106405577, 106405578, 106409240, 106410899, 106412919, 106418357, 106419319, 106420600, 106431311, 106437660, 106443236, 106443878, 106445600, 106447777, 106449193, 106449194, 106450341, 106451887, 106452438, 106453663, 106453758, 111197915, 111198552, 111203631, 111211780, 111212274, 111213209, 111214200, 125585275, 125592315, 125608738, 125608904, 125609159.
* Oxaloacetate <=> L-Aspartate. L-Aspartate + H2O + Oxygen <=> Oxaloacetate + Ammonia + Hydrogen peroxide (R00357, EC 1.4.3.16). Catalysed by L-aspartate oxidase: 106372116, 106418328.
* Glyoxylate <=> Glycolate. Glycolate + NAD+ <=> Glyoxylate + NADH + H+ (R00717, EC 1.1.1.29). Catalysed by glycerate dehydrogenase: 106353866, 106353869, 106353989, 106353990, 106406114.
* 2-Oxoglutarate <=> Succinyl-CoA. 2-Oxoglutarate + CoA + NAD+ <=> Succinyl-CoA + CO2 + NADH + H+ (R08549, EC 1.2.1.105). Catalysed by 2-oxoglutarate dehydrogenase E1 component: 106348097, 106348184, 106352893, 106366683, 106425222, 125588881; dihydrolipoyl dehydrogenase: 106346399, 106358154, 106406428, 106418392, 106439448, 106446625, 106452089, 111207106, 111213442, 125574820, 125574907; 2-oxoglutarate dehydrogenase E2 component (dihydrolipoamide succinyltransferase): 106345997, 106347319, 106350074, 106353595, 106362170, 106371324, 106390036, 106411033, 106413867, 106420815, 106421000, 111201421, 111211582.
* trans,trans-Farnesyl diphosphate <=> Squalene. 2 trans,trans-Farnesyl diphosphate + NADPH + H+ <=> Squalene + 2 Diphosphate + NADP+ (R06223, EC 2.5.1.21). Catalysed by farnesyl-diphosphate farnesyltransferase: 106353454, 106353554, 106361022, 106371265, 106428751, 106428793, 111208288, 111212693, 111212694, 111214348.
* trans,trans-Farnesyl diphosphate <=> beta-Caryophyllene. trans,trans-Farnesyl diphosphate <=> beta-Caryophyllene + Diphosphate (R08541, EC 4.2.3.57). Catalysed by alpha-humulene/beta-caryophyllene synthase: 106352011, 106380498.
* Lanosterol <=> 4,4-Dimethyl-5alpha-cholesta-8,14,24-trien-3beta-ol. Lanosterol + 6 Reduced ferredoxin + 6 H+ + 3 Oxygen <=> 4,4-Dimethyl-5alpha-cholesta-8,14,24-trien-3beta-ol + Formate + 6 Oxidized ferredoxin + 4 H2O (R12323, EC 1.14.15.36). Catalysed by sterol 14alpha-demethylase: 106346420, 106351696, 106353584, 106362160, 106377442, 106389549, 106401015, 106412991, 111206219, 125580295, 125597274, 125604033.
* Zymosterol <=> 5alpha-Cholesta-7,24-dien-3beta-ol (R04804, EC 5.3.3.5). Catalysed by cholestenol Delta-isomerase: 106358260, 106389651, 106410531, 106410538.
* Desmosterol <=> Cholesterol. Cholesterol + NADP+ <=> Desmosterol + H+ + NADPH (R01457, EC 1.3.1.72). Catalysed by Delta24-sterol reductase: 106346165, 106346367, 106347920, 106352962, 106380474, 106404283, 106425138.
* 7-Dehydrodesmosterol <=> 7-Dehydrocholesterol. 7-Dehydrodesmosterol + NADPH + H+ <=> 7-Dehydrocholesterol + NADP+ (R07507, EC 1.3.1.72). Catalysed by Delta24-sterol reductase: 106346165, 106346367, 106347920, 106352962, 106380474, 106404283, 106425138.
* Lathosterol <=> 5alpha-Cholesta-7,24-dien-3beta-ol. Lathosterol + NADP+ <=> 5alpha-Cholesta-7,24-dien-3beta-ol + NADPH + H+ (R05703, EC 1.3.1.72). Catalysed by Delta24-sterol reductase: 106346165, 106346367, 106347920, 106352962, 106380474, 106404283, 106425138.
* 2-Methylpropanoyl-CoA <=> 2-Methylprop-2-enoyl-CoA. 2-Methylpropanoyl-CoA + Acceptor <=> 2-Methylprop-2-enoyl-CoA + Reduced acceptor (R02661, EC 1.3.8.7). Catalysed by acyl-CoA dehydrogenase: 106348748, 106400945.
* 2-Methylprop-2-enoyl-CoA <=> (S)-3-Hydroxyisobutyryl-CoA. 2-Methylprop-2-enoyl-CoA + H2O <=> (S)-3-Hydroxyisobutyryl-CoA (R04224, EC 4.2.1.17). Catalysed by enoyl-CoA hydratase: 106353225, 106410240, 106440300, 106440935.
* (S)-3-Hydroxyisobutyryl-CoA <=> (S)-3-Hydroxyisobutyrate. (S)-3-Hydroxyisobutyryl-CoA + H2O <=> CoA + (S)-3-Hydroxyisobutyrate (R05064, EC 3.1.2.4). Catalysed by 3-hydroxyisobutyryl-CoA hydrolase: 106353115, 106359388, 106362215, 106362216, 106364120, 106377261, 106381825, 106390014, 106406112, 106413377, 106427000, 106436898, 106442862, 106445802, 106446121, 106446944, 106446950, 106446951, 106451536, 106451537, 106452578, 111197809, 111198001, 111198232, 125585233, 125591411, 125606632.
* (S)-3-Hydroxyisobutyrate <=> (S)-Methylmalonate semialdehyde. (S)-3-Hydroxyisobutyrate + NAD+ <=> (S)-Methylmalonate semialdehyde + NADH + H+ (R05066, EC 1.1.1.31). Catalysed by 3-hydroxyisobutyrate dehydrogenase: 106346395, 106346396, 106432888, 111207194, 125587007; 3-hydroxyisobutyrate/3-hydroxypropionate dehydrogenase: 106360992, 106427509, 125594720.
* (S)-Methylmalonate semialdehyde <=> Propanoyl-CoA. (S)-Methylmalonate semialdehyde + CoA + NAD+ <=> Propanoyl-CoA + CO2 + NADH + H+ (R00935, EC 1.2.1.27). Catalysed by malonate-semialdehyde dehydrogenase (acetylating) / methylmalonate-semialdehyde dehydrogenase: 106366366, 106410724.
* (S)-Methylmalonate semialdehyde <=> Methylmalonate. (S)-Methylmalonate semialdehyde + NAD+ + H2O <=> Methylmalonate + NADH + H+ (R03869, EC 1.2.1.3). Catalysed by aldehyde dehydrogenase (NAD+): 106350219, 106356928, 106367573, 106371894, 106376343, 106385763, 106385764, 106396546, 106397452, 106401513, 106401674, 106402016, 106402141, 106408937, 106411109, 106411351, 106414927, 106436221, 106436226, 106448277, 106451630, 106452986, 111205211, 125577019, 125577085, 125583820, 125591517, 125594214, 125594840, 125609217; aldehyde dehydrogenase family 7 member A1: 106377328, 106443300.
* 2-Methylpropanoyl-CoA <=> [Dihydrolipoyllysine-residue (2-methylpropanoyl)transferase] S-(2-methylpropanoyl)dihydrolipoyllysine. 2-Methylpropanoyl-CoA + Enzyme N6-(dihydrolipoyl)lysine <=> CoA + [Dihydrolipoyllysine-residue (2-methylpropanoyl)transferase] S-(2-methylpropanoyl)dihydrolipoyllysine (R02662, EC 2.3.1.168). Catalysed by 2-oxoisovalerate dehydrogenase E2 component (dihydrolipoyl transacylase): 106388930, 106389029.
* (9Z,12Z,15Z)-Octadecatrienoic acid <=> Phosphatidylcholine. Phosphatidylcholine + H2O <=> 1-Acyl-sn-glycero-3-phosphocholine + (9Z,12Z,15Z)-Octadecatrienoic acid (R07859, EC 3.1.1.4). Catalysed by secretory phospholipase A2: 106451605, 106451607, 111208588; TAG lipase / steryl ester hydrolase / phospholipase A2 / LPA acyltransferase: 106356852, 106372515, 106372666, 106377451, 106389096, 106410713, 106424050, 106428475, 106445914, 111204220.
* Phosphatidylcholine <=> Phosphatidate. Phosphatidylcholine + H2O <=> Phosphatidate + Choline (R01310, EC 3.1.4.4). Catalysed by phospholipase D1/2: 106345757, 106347061, 106348466, 106349653, 106351615, 106352105, 106358393, 106359475, 106359850, 106359851, 106361292, 106367016, 106370834, 106382211, 106382639, 106384422, 106387492, 106388197, 106388565, 106389395, 106400840, 106401673, 106403843, 106405207, 106405744, 106407643, 106418138, 106428589, 106432327, 106435786, 106438788, 106438789, 111198530, 111200343, 111207705, 125574832, 125575032, 125575093, 125583653, 125586966, 125593869, 125609497; phospholipase D3/4: 106348514, 106411558.
* (9Z,12Z,15Z)-Octadecatrienoic acid <=> Phosphatidylcholine. Phosphatidylcholine + H2O <=> 2-Acyl-sn-glycero-3-phosphocholine + (9Z,12Z,15Z)-Octadecatrienoic acid (R07860, EC 3.1.1.32). Catalysed by phospholipase A1: 106395448, 106454563; phospholipase A1: 106358321, 106365924, 106371064, 106421192, 106437573, 106450532, 106450728, 111207942, 125591223, 125596544.
* Phenylpyruvate <=> 2-Hydroxyphenylacetate. Phenylpyruvate + Oxygen <=> 2-Hydroxyphenylacetate + CO2 (R01372, EC 1.13.11.27). Catalysed by 4-hydroxyphenylpyruvate dioxygenase: 106399731, 106399732, 106420095, 106420097, 106427053, 106427054, 125600658.
* Phenylpyruvate <=> 2-Hydroxy-3-phenylpropenoate (R01378, EC 5.3.2.1). Catalysed by phenylpyruvate tautomerase: 106364820, 106364847, 106370341, 106416472, 106440092, 106448248.
* 2-Phenylacetamide <=> Phenylacetic acid. 2-Phenylacetamide + H2O <=> Phenylacetic acid + Ammonia (R02540, EC 3.5.1.4). Catalysed by amidase: 106377010, 106400862, 106416484, 106418648, 106419531, 106420154.
* L-Phenylalanine <=> Phenethylamine. L-Phenylalanine <=> Phenethylamine + CO2 (R00699, EC 4.1.1.28). Catalysed by aromatic-L-amino-acid/L-tryptophan decarboxylase: 106357568, 106357570, 106365219, 106365245, 106365308, 106387342, 106445398.
* 3-(4-Hydroxyphenyl)pyruvate <=> 2-Hydroxy-3-(4-hydroxyphenyl)propenoate (R03342, EC 5.3.2.1). Catalysed by phenylpyruvate tautomerase: 106364820, 106364847, 106370341, 106416472, 106440092, 106448248.
* L-Phenylalanine <=> N-Hydroxy-L-phenylalanine. L-Phenylalanine + Oxygen + [Reduced NADPH---hemoprotein reductase] <=> N-Hydroxy-L-phenylalanine + [Oxidized NADPH---hemoprotein reductase] + H2O (R09579, EC 1.14.14.40). Catalysed by phenylalanine N-monooxygenase: 106419211, 106422714, 106444566.
* N-Hydroxy-L-phenylalanine <=> N,N-Dihydroxy-L-phenylalanine. N-Hydroxy-L-phenylalanine + Oxygen + [Reduced NADPH---hemoprotein reductase] <=> N,N-Dihydroxy-L-phenylalanine + [Oxidized NADPH---hemoprotein reductase] + H2O (R09580, EC 1.14.14.40). Catalysed by phenylalanine N-monooxygenase: 106419211, 106422714, 106444566.
* N,N-Dihydroxy-L-phenylalanine <=> (E)-Phenylacetaldoxime. N,N-Dihydroxy-L-phenylalanine <=> (E)-Phenylacetaldoxime + CO2 + H2O (R09581, EC 1.14.14.40). Catalysed by phenylalanine N-monooxygenase: 106419211, 106422714, 106444566.
* Mandelonitrile <=> Hydrogen cyanide. Mandelonitrile <=> Hydrogen cyanide + Benzaldehyde (R01767, EC 4.1.2.10). Catalysed by (R)-mandelonitrile lyase: 106354249, 106381275, 106404872; (R)-mandelonitrile lyase: 106372481, 106402693.
* Mandelonitrile <=> Prunasin. Prunasin + H2O <=> Mandelonitrile + D-Glucose (R02558, EC 3.2.1.21). Catalysed by beta-glucosidase: 106346577, 106347125, 106353132, 106353640, 106355612, 106356759, 106359727, 106368404, 106368405, 106368407, 106368408, 106375305, 106375306, 106376373, 106376923, 106379740, 106391008, 106391086, 106391159, 106391383, 106391800, 106392344, 106392351, 106392366, 106392489, 106394900, 106394955, 106394971, 106395827, 106396370, 106396396, 106396737, 106396850, 106396851, 106397871, 106399638, 106401743, 106402257, 106403844, 106408403, 106409007, 106410571, 106411064, 106412061, 106412194, 106415266, 106415267, 106420486, 106420487, 106422467, 106423114, 106425552, 106426237, 106427388, 106427892, 106429220, 106429228, 106429256, 106429289, 106433092, 106435893, 106435908, 106438338, 106439208, 106444967, 106444968, 106445112, 106445113, 106445114, 106446946, 106446949, 106450236, 106450792, 106452829, 106454579, 106454945, 111199811, 111206403, 111213181, 111215195, 111215427, 111215955, 125579152, 125594292, 125609106; beta-glucosidase: 106347568, 106347569, 106352732, 106352733, 106352738, 106355648, 106358542, 106371702, 106374986, 106376363, 106376371, 106376413, 106382995, 106386981, 106413118, 106419470, 106421218, 106425725, 106428191, 106434981, 106440633; beta-glucosidase: 106347230, 106347238, 106347900, 106376279, 106376873, 106389053, 106389054, 106398933, 106400683, 106400684, 106420998, 111197881, 111201524, 111215871.
* Prunasin <=> Amygdalin. Prunasin + D-Glucose <=> Amygdalin + H2O (R02985, EC 3.2.1.21). Catalysed by beta-glucosidase: 106346577, 106347125, 106353132, 106353640, 106355612, 106356759, 106359727, 106368404, 106368405, 106368407, 106368408, 106375305, 106375306, 106376373, 106376923, 106379740, 106391008, 106391086, 106391159, 106391383, 106391800, 106392344, 106392351, 106392366, 106392489, 106394900, 106394955, 106394971, 106395827, 106396370, 106396396, 106396737, 106396850, 106396851, 106397871, 106399638, 106401743, 106402257, 106403844, 106408403, 106409007, 106410571, 106411064, 106412061, 106412194, 106415266, 106415267, 106420486, 106420487, 106422467, 106423114, 106425552, 106426237, 106427388, 106427892, 106429220, 106429228, 106429256, 106429289, 106433092, 106435893, 106435908, 106438338, 106439208, 106444967, 106444968, 106445112, 106445113, 106445114, 106446946, 106446949, 106450236, 106450792, 106452829, 106454579, 106454945, 111199811, 111206403, 111213181, 111215195, 111215427, 111215955, 125579152, 125594292, 125609106; beta-glucosidase: 106347568, 106347569, 106352732, 106352733, 106352738, 106355648, 106358542, 106371702, 106374986, 106376363, 106376371, 106376413, 106382995, 106386981, 106413118, 106419470, 106421218, 106425725, 106428191, 106434981, 106440633; beta-glucosidase: 106347230, 106347238, 106347900, 106376279, 106376873, 106389053, 106389054, 106398933, 106400683, 106400684, 106420998, 111197881, 111201524, 111215871.
* Caffeate <=> Caffeoyl-CoA. ATP + Caffeate + CoA <=> AMP + Diphosphate + Caffeoyl-CoA (R01943, EC 6.2.1.12). Catalysed by 4-coumarate--CoA ligase: 106349075, 106364455, 106389369, 106397021, 106397425, 106405347, 106426291, 106439660, 106451642, 111212921, 125603081, 125608796, 125608797, 125609511.
* Caffeoyl-CoA <=> Eriodictyol chalcone. Caffeoyl-CoA + 3 Malonyl-CoA <=> Eriodictyol chalcone + 4 CoA + 3 CO2 (R07988, EC 2.3.1.74). Catalysed by chalcone synthase: 106367233, 106372253, 106378767, 106381815, 106382265, 106382267, 106425116, 106426632, 106431192, 111204286, 125579034.
* Eriodictyol <=> Taxifolin. Eriodictyol + 2-Oxoglutarate + Oxygen <=> Taxifolin + Succinate + CO2 (R03640, EC 1.14.11.9). Catalysed by naringenin 3-dioxygenase: 106367722, 106444347, 106449285, 111197703.
* Taxifolin <=> Quercetin. Taxifolin + 2-Oxoglutarate + Oxygen <=> Quercetin + Succinate + CO2 + H2O (R02160, EC 1.14.20.6). Catalysed by flavonol synthase: 106348278, 106348289, 106348297, 106351880, 106351881, 106351882, 106364152, 106382906, 106397936, 106405224, 106409586, 106419433, 106444537, 111201386, 125587543, 125587544, 125592317, 125598042, 125605797, 125610301.
* Quercetin <=> Isoquercitrin. UDP-glucose + Quercetin <=> UDP + Isoquercitrin (R02158, EC 2.4.1.91). Catalysed by flavonol 3-O-glucosyltransferase: 106354432, 106354433.
* Quercetin <=> Isoquercitrin. Isoquercitrin + H2O <=> Quercetin + beta-D-Glucose (R13065, EC 3.2.1.21). Catalysed by beta-glucosidase: 106347568, 106347569, 106352732, 106352733, 106352738, 106355648, 106358542, 106371702, 106374986, 106376363, 106376371, 106376413, 106382995, 106386981, 106413118, 106419470, 106421218, 106425725, 106428191, 106434981, 106440633; beta-glucosidase: 106347230, 106347238, 106347900, 106376279, 106376873, 106389053, 106389054, 106398933, 106400683, 106400684, 106420998, 111197881, 111201524, 111215871.
* Taxifolin <=> Dihydrokaempferol. Dihydrokaempferol + [Reduced NADPH---hemoprotein reductase] + Oxygen <=> Taxifolin + [Oxidized NADPH---hemoprotein reductase] + H2O (R03124, EC 1.14.14.82). Catalysed by flavonoid 3'-monooxygenase: 106419056, 111197716, 125574786.
* Dihydrokaempferol <=> cis-3,4-Leucopelargonidin. cis-3,4-Leucopelargonidin + 2-Oxoglutarate + Oxygen <=> Dihydrokaempferol + Succinate + CO2 + H2O (R06540, EC 1.14.20.4). Catalysed by anthocyanidin synthase: 106375745, 106440474, 106440807, 111214282.
* Caffeate <=> Ferulate. S-Adenosyl-L-methionine + Caffeate <=> S-Adenosyl-L-homocysteine + Ferulate (R03366, EC 2.1.1.68). Catalysed by caffeic acid 3-O-methyltransferase / acetylserotonin O-methyltransferase / flavone 3'-O-methyltransferase: 106356003, 106373206, 106374490, 106383910, 106385406, 106392944, 106409594, 106418605, 106432400, 106434499, 106434512, 106437132, 106437143, 106437536, 106444684, 111205367.
* Ferulate <=> Feruloyl-CoA. ATP + Ferulate + CoA <=> AMP + Diphosphate + Feruloyl-CoA (R02194, EC 6.2.1.12). Catalysed by 4-coumarate--CoA ligase: 106349075, 106364455, 106389369, 106397021, 106397425, 106405347, 106426291, 106439660, 106451642, 111212921, 125603081, 125608796, 125608797, 125609511.
* 5-Hydroxyferuloyl-CoA <=> 5-Hydroxyconiferaldehyde. 5-Hydroxyferuloyl-CoA + NADPH + H+ <=> 5-Hydroxyconiferaldehyde + CoA + NADP+ (R06569, EC 1.2.1.44). Catalysed by cinnamoyl-CoA reductase: 106346798, 106354822, 106367088, 106381558, 106396237, 106414831, 106429710, 106430708.
* 5-Hydroxyferuloyl-CoA <=> Sinapoyl-CoA. 5-Hydroxyferuloyl-CoA + S-Adenosyl-L-methionine <=> Sinapoyl-CoA + S-Adenosyl-L-homocysteine (R06578, EC 2.1.1.104). Catalysed by caffeoyl-CoA O-methyltransferase: 106353993, 106357144, 106359564, 106361053, 106361078, 106361880, 106381122, 106381124, 106381125, 106390077, 106390078, 106392316, 106392328, 106401934, 106402264, 106404607, 106414501, 106414755, 106436705, 106441142, 106444299, 111199791, 111214450.
* Sinapoyl-CoA <=> Sinapoyl aldehyde. Sinapoyl aldehyde + CoA + NADP+ <=> Sinapoyl-CoA + NADPH + H+ (R02220, EC 1.2.1.44). Catalysed by cinnamoyl-CoA reductase: 106346798, 106354822, 106367088, 106381558, 106396237, 106414831, 106429710, 106430708.
* Ferulate <=> 5-Hydroxyferulic acid. Ferulate + NADPH + H+ + Oxygen <=> 5-Hydroxyferulic acid + NADP+ + H2O (R07440, EC 1.14.13.-). Catalysed by ferulate-5-hydroxylase: 106349492, 106350027, 106369989, 106408604, 106410739, 106448204, 106451620, 111207882.
* 5-Hydroxyferulic acid <=> Sinapate. S-Adenosyl-L-methionine + 5-Hydroxyferulic acid <=> S-Adenosyl-L-homocysteine + Sinapate (R02379, EC 2.1.1.68). Catalysed by caffeic acid 3-O-methyltransferase / acetylserotonin O-methyltransferase / flavone 3'-O-methyltransferase: 106356003, 106373206, 106374490, 106383910, 106385406, 106392944, 106409594, 106418605, 106432400, 106434499, 106434512, 106437132, 106437143, 106437536, 106444684, 111205367.
* Sinapate <=> Sinapoyl-CoA. ATP + Sinapate + CoA <=> AMP + Diphosphate + Sinapoyl-CoA (R02221, EC 6.2.1.12). Catalysed by 4-coumarate--CoA ligase: 106349075, 106364455, 106389369, 106397021, 106397425, 106405347, 106426291, 106439660, 106451642, 111212921, 125603081, 125608796, 125608797, 125609511.
* 5-Hydroxyferulic acid <=> 5-Hydroxyferuloyl-CoA. 5-Hydroxyferulic acid + CoA + ATP <=> 5-Hydroxyferuloyl-CoA + AMP + Diphosphate (R06583, EC 6.2.1.12). Catalysed by 4-coumarate--CoA ligase: 106349075, 106364455, 106389369, 106397021, 106397425, 106405347, 106426291, 106439660, 106451642, 111212921, 125603081, 125608796, 125608797, 125609511.
* 4-Coumaryl alcohol <=> p-Hydroxyphenyl lignin (R04007, EC 1.11.1.7). Catalysed by peroxidase: 106345263, 106345704, 106347437, 106347862, 106347881, 106347962, 106348078, 106349188, 106351645, 106351888, 106351920, 106351921, 106352007, 106352321, 106353745, 106354161, 106356172, 106356207, 106356543, 106356652, 106357093, 106357174, 106357356, 106360917, 106360918, 106361099, 106361612, 106362760, 106363975, 106364076, 106364174, 106364375, 106364444, 106364610, 106364743, 106364824, 106364984, 106365141, 106367227, 106367592, 106368671, 106368738, 106369147, 106369164, 106369223, 106369225, 106369783, 106369846, 106370045, 106370131, 106370132, 106370453, 106370456, 106370829, 106371075, 106371076, 106371139, 106371591, 106371780, 106372135, 106372140, 106372235, 106372244, 106372952, 106374260, 106374320, 106375482, 106375622, 106376062, 106376069, 106376204, 106376694, 106376695, 106376904, 106377689, 106378952, 106379205, 106379206, 106379215, 106379250, 106379638, 106379684, 106380196, 106380232, 106380242, 106380254, 106380265, 106380276, 106381001, 106381085, 106381437, 106381638, 106381647, 106381818, 106382151, 106383747, 106384338, 106385033, 106385873, 106386290, 106386691, 106391465, 106391502, 106391590, 106392662, 106393118, 106394298, 106394722, 106394859, 106395223, 106395614, 106396284, 106397121, 106397323, 106397920, 106398523, 106399869, 106399940, 106400072, 106400076, 106402043, 106402051, 106402235, 106402368, 106402879, 106402880, 106403148, 106403164, 106404708, 106404880, 106404936, 106405082, 106407007, 106407654, 106409336, 106409379, 106409745, 106409861, 106410063, 106410977, 106411182, 106411786, 106411914, 106412137, 106413495, 106414500, 106416499, 106417473, 106417728, 106417749, 106418047, 106418680, 106419020, 106419094, 106419225, 106420000, 106420046, 106420069, 106420072, 106420404, 106422050, 106422139, 106422351, 106422697, 106423244, 106423697, 106423840, 106425524, 106425750, 106425838, 106425854, 106425864, 106426871, 106427253, 106428441, 106429918, 106430532, 106431206, 106431410, 106432511, 106432696, 106433084, 106433547, 106435027, 106435511, 106435636, 106435766, 106436114, 106436115, 106436473, 106436645, 106440671, 106440867, 106441062, 106441230, 106442977, 106442978, 106443558, 106443589, 106443611, 106443612, 106443747, 106443752, 106443875, 106443905, 106444068, 106444069, 106444070, 106444399, 106444626, 106444726, 106444911, 106444912, 106446130, 106447397, 106447672, 106447805, 106448154, 106449000, 106449128, 106449199, 106449371, 106449535, 106450296, 106450340, 106453998, 106454748, 106454854, 111197941, 111198839, 111199508, 111201287, 111201481, 111202982, 111205063, 111205825, 111205886, 111207238, 111213093, 111213385, 111213387, 111213831, 111214600, 111214601, 111214692, 125575326, 125576182, 125577772, 125577868, 125580501, 125582430, 125585467, 125585707, 125587591, 125589241, 125589270, 125589997, 125593022, 125593190, 125607987, 125608259, 125609025, 125609855; peroxiredoxin 6: 106360598, 106451802.
* 5-O-Caffeoylshikimic acid <=> Caffeate. 5-O-Caffeoylshikimic acid + H2O <=> Caffeate + Shikimate (R10701, EC 3.1.1.-). Catalysed by caffeoylshikimate esterase: 106392322, 106396983, 106415865, 106420299, 106438088, 106438336.
* Coniferyl alcohol <=> Guaiacyl lignin (R02596, EC 1.11.1.7). Catalysed by peroxidase: 106345263, 106345704, 106347437, 106347862, 106347881, 106347962, 106348078, 106349188, 106351645, 106351888, 106351920, 106351921, 106352007, 106352321, 106353745, 106354161, 106356172, 106356207, 106356543, 106356652, 106357093, 106357174, 106357356, 106360917, 106360918, 106361099, 106361612, 106362760, 106363975, 106364076, 106364174, 106364375, 106364444, 106364610, 106364743, 106364824, 106364984, 106365141, 106367227, 106367592, 106368671, 106368738, 106369147, 106369164, 106369223, 106369225, 106369783, 106369846, 106370045, 106370131, 106370132, 106370453, 106370456, 106370829, 106371075, 106371076, 106371139, 106371591, 106371780, 106372135, 106372140, 106372235, 106372244, 106372952, 106374260, 106374320, 106375482, 106375622, 106376062, 106376069, 106376204, 106376694, 106376695, 106376904, 106377689, 106378952, 106379205, 106379206, 106379215, 106379250, 106379638, 106379684, 106380196, 106380232, 106380242, 106380254, 106380265, 106380276, 106381001, 106381085, 106381437, 106381638, 106381647, 106381818, 106382151, 106383747, 106384338, 106385033, 106385873, 106386290, 106386691, 106391465, 106391502, 106391590, 106392662, 106393118, 106394298, 106394722, 106394859, 106395223, 106395614, 106396284, 106397121, 106397323, 106397920, 106398523, 106399869, 106399940, 106400072, 106400076, 106402043, 106402051, 106402235, 106402368, 106402879, 106402880, 106403148, 106403164, 106404708, 106404880, 106404936, 106405082, 106407007, 106407654, 106409336, 106409379, 106409745, 106409861, 106410063, 106410977, 106411182, 106411786, 106411914, 106412137, 106413495, 106414500, 106416499, 106417473, 106417728, 106417749, 106418047, 106418680, 106419020, 106419094, 106419225, 106420000, 106420046, 106420069, 106420072, 106420404, 106422050, 106422139, 106422351, 106422697, 106423244, 106423697, 106423840, 106425524, 106425750, 106425838, 106425854, 106425864, 106426871, 106427253, 106428441, 106429918, 106430532, 106431206, 106431410, 106432511, 106432696, 106433084, 106433547, 106435027, 106435511, 106435636, 106435766, 106436114, 106436115, 106436473, 106436645, 106440671, 106440867, 106441062, 106441230, 106442977, 106442978, 106443558, 106443589, 106443611, 106443612, 106443747, 106443752, 106443875, 106443905, 106444068, 106444069, 106444070, 106444399, 106444626, 106444726, 106444911, 106444912, 106446130, 106447397, 106447672, 106447805, 106448154, 106449000, 106449128, 106449199, 106449371, 106449535, 106450296, 106450340, 106453998, 106454748, 106454854, 111197941, 111198839, 111199508, 111201287, 111201481, 111202982, 111205063, 111205825, 111205886, 111207238, 111213093, 111213385, 111213387, 111213831, 111214600, 111214601, 111214692, 125575326, 125576182, 125577772, 125577868, 125580501, 125582430, 125585467, 125585707, 125587591, 125589241, 125589270, 125589997, 125593022, 125593190, 125607987, 125608259, 125609025, 125609855; peroxiredoxin 6: 106360598, 106451802.
* Sinapyl alcohol <=> Syringyl lignin (R03919, EC 1.11.1.7). Catalysed by peroxidase: 106345263, 106345704, 106347437, 106347862, 106347881, 106347962, 106348078, 106349188, 106351645, 106351888, 106351920, 106351921, 106352007, 106352321, 106353745, 106354161, 106356172, 106356207, 106356543, 106356652, 106357093, 106357174, 106357356, 106360917, 106360918, 106361099, 106361612, 106362760, 106363975, 106364076, 106364174, 106364375, 106364444, 106364610, 106364743, 106364824, 106364984, 106365141, 106367227, 106367592, 106368671, 106368738, 106369147, 106369164, 106369223, 106369225, 106369783, 106369846, 106370045, 106370131, 106370132, 106370453, 106370456, 106370829, 106371075, 106371076, 106371139, 106371591, 106371780, 106372135, 106372140, 106372235, 106372244, 106372952, 106374260, 106374320, 106375482, 106375622, 106376062, 106376069, 106376204, 106376694, 106376695, 106376904, 106377689, 106378952, 106379205, 106379206, 106379215, 106379250, 106379638, 106379684, 106380196, 106380232, 106380242, 106380254, 106380265, 106380276, 106381001, 106381085, 106381437, 106381638, 106381647, 106381818, 106382151, 106383747, 106384338, 106385033, 106385873, 106386290, 106386691, 106391465, 106391502, 106391590, 106392662, 106393118, 106394298, 106394722, 106394859, 106395223, 106395614, 106396284, 106397121, 106397323, 106397920, 106398523, 106399869, 106399940, 106400072, 106400076, 106402043, 106402051, 106402235, 106402368, 106402879, 106402880, 106403148, 106403164, 106404708, 106404880, 106404936, 106405082, 106407007, 106407654, 106409336, 106409379, 106409745, 106409861, 106410063, 106410977, 106411182, 106411786, 106411914, 106412137, 106413495, 106414500, 106416499, 106417473, 106417728, 106417749, 106418047, 106418680, 106419020, 106419094, 106419225, 106420000, 106420046, 106420069, 106420072, 106420404, 106422050, 106422139, 106422351, 106422697, 106423244, 106423697, 106423840, 106425524, 106425750, 106425838, 106425854, 106425864, 106426871, 106427253, 106428441, 106429918, 106430532, 106431206, 106431410, 106432511, 106432696, 106433084, 106433547, 106435027, 106435511, 106435636, 106435766, 106436114, 106436115, 106436473, 106436645, 106440671, 106440867, 106441062, 106441230, 106442977, 106442978, 106443558, 106443589, 106443611, 106443612, 106443747, 106443752, 106443875, 106443905, 106444068, 106444069, 106444070, 106444399, 106444626, 106444726, 106444911, 106444912, 106446130, 106447397, 106447672, 106447805, 106448154, 106449000, 106449128, 106449199, 106449371, 106449535, 106450296, 106450340, 106453998, 106454748, 106454854, 111197941, 111198839, 111199508, 111201287, 111201481, 111202982, 111205063, 111205825, 111205886, 111207238, 111213093, 111213385, 111213387, 111213831, 111214600, 111214601, 111214692, 125575326, 125576182, 125577772, 125577868, 125580501, 125582430, 125585467, 125585707, 125587591, 125589241, 125589270, 125589997, 125593022, 125593190, 125607987, 125608259, 125609025, 125609855; peroxiredoxin 6: 106360598, 106451802.
* 2,3-Bisphospho-D-glycerate <=> 2-Phospho-D-glycerate. 2,3-Bisphospho-D-glycerate + H2O <=> 2-Phospho-D-glycerate + Orthophosphate (R09532, EC 3.1.3.80). Catalysed by multiple inositol-polyphosphate phosphatase / 2,3-bisphosphoglycerate 3-phosphatase: 106346235, 106401658, 106416383, 106419789.
* D-Fructose 6-phosphate <=> D-Fructose 1,6-bisphosphate. Diphosphate + D-Fructose 6-phosphate <=> Orthophosphate + D-Fructose 1,6-bisphosphate (R00764, EC 2.7.1.90). Catalysed by diphosphate-dependent phosphofructokinase: 106347295, 106363198, 106366128, 106366908, 106373279, 106412333, 106416093, 106421674, 106445093, 106450749, 111207208, 111212453, 125606808.
* D-Ribulose 5-phosphate <=> D-Ribulose. ATP + D-Ribulose <=> ADP + D-Ribulose 5-phosphate (R01526, EC 2.7.1.47). Catalysed by D-ribulokinase: 106411010, 106441044; D-ribulokinase: 106365988, 106368820, 106415809.
* GTP <=> GMP. GTP + H2O <=> GMP + Diphosphate (R00426, EC 3.6.1.9). Catalysed by ectonucleotide pyrophosphatase/phosphodiesterase family member 1/3: 106352608, 106387483, 106401072, 106407319, 125591099.
* GMP <=> GDP. GDP + H2O <=> GMP + Orthophosphate (R00328, EC 3.6.1.5). Catalysed by apyrase: 106346487, 106346488, 106369327, 106377868, 106401494, 106402102, 106411097, 106430981, 106430984; apyrase: 106383468, 106387780, 106391350, 106435316, 106441526, 106445292, 125580738, 125609160.
* GDP <=> GTP. GTP + H2O <=> GDP + Orthophosphate (R00335, EC 3.6.1.5). Catalysed by apyrase: 106346487, 106346488, 106369327, 106377868, 106401494, 106402102, 106411097, 106430981, 106430984; apyrase: 106383468, 106387780, 106391350, 106435316, 106441526, 106445292, 125580738, 125609160.
* GTP <=> Guanosine 3'-diphosphate 5'-triphosphate. ATP + GTP <=> AMP + Guanosine 3'-diphosphate 5'-triphosphate (R00429, EC 2.7.6.5). Catalysed by GTP pyrophosphokinase: 106345251, 106345828, 106348454, 106362473, 106365508, 106381614, 106389210, 106399012, 106431664, 106436227, 106452255, 111206471.
* GDP <=> GTP. GTP + Pyruvate <=> GDP + Phosphoenolpyruvate (R00430, EC 2.7.1.40). Catalysed by pyruvate kinase: 106347929, 106348232, 106363521, 106366266, 106367797, 106367920, 106375299, 106382909, 106384951, 106384952, 106385030, 106387433, 106387436, 106389138, 106391648, 106401932, 106405577, 106405578, 106409240, 106410899, 106412919, 106418357, 106419319, 106420600, 106431311, 106437660, 106443236, 106443878, 106445600, 106447777, 106449193, 106449194, 106450341, 106451887, 106452438, 106453663, 106453758, 111197915, 111198552, 111203631, 111211780, 111212274, 111213209, 111214200, 125585275, 125592315, 125608738, 125608904, 125609159.

The pathway described above: Metabolic pathways - Brassica napus (rape)
KEGG pathway bna01100
